Reactions with no subsystem in Shewanella putrefaciens (part 2 of 4)
Subsystem of Shewanella_putrefaciens_CN-32_SEED_model (yw595/SEED), a genome-scale metabolic model of Shewanella putrefaciens. It holds 613 reactions and 295 genes.

138. Phospholipase A2 (phosphatidate, n-C12:0) (periplasm) (rxn09144), EC 3.1.1.4
   H2O + 1,2-didodecanoyl-sn-glycerol 3-phosphate ⇌ H+ + ddca + 1-dodecanoyl-sn-glycerol 3-phosphate  (cytosol)
   Genes: peg.3195

139. Lysophospholipase L2 (2-acylglycerophosphoethanolamine, n-C12:0) (rxn08838), EC 3.1.1.5
   H2O + 2-Acyl-sn-glycero-3-phosphoethanolamine dodecanoyl ⇌ H+ + Glycerophosphoethanolamine + ddca  (cytosol)
   Genes: peg.4101

140. Lysophospholipase L1 (2-acylglycerophosphoethanolamine, n-C14:0) (periplasm) (rxn08804), EC 3.1.1.5
   H2O + 1-Acyl-sn-glycero-3-phosphoethanolamine tetradecanoyl ⇌ H+ + Glycerophosphoethanolamine + Myristic acid  (cytosol)
   Genes: peg.4101

141. Lysophospholipase L2 (2-acylglycerophosphoethanolamine, n-C14:0) (rxn08839), EC 3.1.1.5
   H2O + 2-Acyl-sn-glycero-3-phosphoethanolamine tetradecanoyl ⇌ H+ + Glycerophosphoethanolamine + Myristic acid  (cytosol)
   Genes: peg.4101

142. Lysophospholipase L2 (2-acylglycerophosphoethanolamine, n-C18:0) (rxn08843), EC 3.1.1.5
   H2O + 2-Acyl-sn-glycero-3-phosphoethanolamine (n-C18:0) ⇌ H+ + Glycerophosphoethanolamine + ocdca  (cytosol)
   Genes: peg.4101

143. Lysophospholipase L1 (2-acylglycerophosphoglycerol, n-C18:0) (periplasm) (rxn08815), EC 3.1.1.5
   H2O + 1-Acyl-sn-glycero-3-phosphoglycerol octadecanoyl ⇌ H+ + ocdca + Glycerophosphoglycerol  (cytosol)
   Genes: peg.4101

144. Lysophospholipase L2 (2-acylglycerophosphoglycerol, n-C18:0) (rxn08850), EC 3.1.1.5
   H2O + 2-Acyl-sn-glycero-3-phosphoglycerol octadecanoyl ⇌ H+ + ocdca + Glycerophosphoglycerol  (cytosol)
   Genes: peg.4101

145. Phospholipase A2 (phosphatidylethanolamine, n-C18:0) (periplasm) (rxn09156), EC 3.1.1.4
   H2O + phosphatidylethanolamine dioctadecanoyl ⇌ 3 H+ + ocdca + L-2-Lysophosphatidylethanolamine  (cytosol)
   Genes: peg.3195

146. Phospholipase A2 (phosphatidylethanolamine, n-C18:1) (periplasm) (rxn09157), EC 3.1.1.4
   H2O + phosphatidylethanolamine dioctadec-11-enoyl ⇌ H+ + L-2-Lysophosphatidylethanolamine + octadecenoate  (cytosol)
   Genes: peg.3195

147. Lysophospholipase L1 (2-acylglycerophosphoethanolamine, n-C18:0) (periplasm) (rxn08808), EC 3.1.1.5
   H2O + H+ + L-2-Lysophosphatidylethanolamine → Glycerophosphoethanolamine + ocdca  (cytosol)
   Genes: peg.4101

148. Phospholipase A2 (phosphatidate, n-C18:1) (periplasm) (rxn09150), EC 3.1.1.4
   H2O + 1,2-dioctadec-11-enoyl-sn-glycerol 3-phosphate ⇌ H+ + octadecenoate + 1-octadec-11-enoyl-sn-glycerol 3-phosphate  (cytosol)
   Genes: peg.3195

149. Phospholipase A2 (phosphatidylglycerol, n-C18:1) (periplasm) (rxn09164), EC 3.1.1.4
   H2O + Phosphatidylglycerol dioctadec-11-enoyl ⇌ H+ + octadecenoate + 1-Acyl-sn-glycero-3-phosphoglycerol octadec-11-enoyl  (cytosol)
   Genes: peg.3195

150. fatty-acid--CoA ligase (octadecenoate) (rxn09448), EC 6.2.1.3
   ATP + CoA + H+ + octadecenoate → PPi + AMP + Octadecenoyl-CoA  (cytosol)
   Genes: (peg.1001) or (peg.1503) or (peg.1751) or (peg.1835) or (peg.3812) or (peg.64)

151. Phospholipase A1 (phosphatidylglycerol, n-C18:1) (periplasm) (rxn09143), EC 3.1.1.32
   H2O + Phosphatidylglycerol dioctadec-11-enoyl ⇌ H+ + octadecenoate + 2-Acyl-sn-glycero-3-phosphoglycerol octadec-11-enoyl  (cytosol)
   Genes: peg.3195

152. Lysophospholipase L1 (2-acylglycerophosphotidate, n-C18:1) (periplasm) (rxn08802), EC 3.1.1.5
   H2O + 1-octadec-11-enoyl-sn-glycerol 3-phosphate ⇌ H+ + Glycerol-3-phosphate + octadecenoate  (cytosol)
   Genes: peg.4101

153. Phosphatidylglycerol synthase (n-C16:1) (rxn09112), EC 2.7.8.5
   Glycerol-3-phosphate + CDP-1,2-dihexadec-9-enoylglycerol ⇌ CMP + Phosphatidylglycerophosphate dihexadec-9-enoyl  (cytosol)
   Genes: peg.1709

154. phosphatidylglycerol phosphate phosphatase (n-C16:1) (rxn09105), EC 3.1.3.27
   H2O + Phosphatidylglycerophosphate dihexadec-9-enoyl → Phosphate + H+ + Phosphatidylglycerol dihexadec-9-enoyl  (cytosol)
   Genes: peg.2908

155. Phospholipase A1 (phosphatidylglycerol, n-C16:1) (periplasm) (rxn09141), EC 3.1.1.32
   H2O + Phosphatidylglycerol dihexadec-9-enoyl ⇌ H+ + hexadecenoate + 2-Acyl-sn-glycero-3-phosphoglycerol hexadec-9-enoyl  (cytosol)
   Genes: peg.3195

156. Phospholipase A1 (phosphatidylethanolamine, n-C16:1) (periplasm) (rxn09134), EC 3.1.1.32
   H2O + phosphatidylethanolamine dihexadec-9enoyl ⇌ H+ + hexadecenoate + 2-Acyl-sn-glycero-3-phosphoethanolamine hexadec-9-enoyl  (cytosol)
   Genes: peg.3195

157. Phospholipase A1 (phosphatidate, n-C16:1) (periplasm) (rxn09127), EC 3.1.1.32
   H2O + 1,2-dihexadec-9-enoyl-sn-glycerol 3-phosphate ⇌ H+ + hexadecenoate + 2-hexadec-9-enoyl-sn-glycerol 3-phosphate  (cytosol)
   Genes: peg.3195

158. Lysophospholipase L2 (2-acylglycerophosphoglycerol, n-C16:1) (rxn08849), EC 3.1.1.5
   H2O + 2-Acyl-sn-glycero-3-phosphoglycerol hexadec-9-enoyl ⇌ H+ + Glycerophosphoglycerol + hexadecenoate  (cytosol)
   Genes: peg.4101

159. Lysophospholipase L1 (2-acylglycerophosphoglycerol, n-C14:1) (periplasm) (rxn08812), EC 3.1.1.5
   H2O + 1-Acyl-sn-glycero-3-phosphoglycerol tetradec-7-enoyl ⇌ H+ + Glycerophosphoglycerol + tetradecenoate  (cytosol)
   Genes: peg.4101

160. Lysophospholipase L1 (2-acylglycerophosphoglycerol, n-C14:0) (periplasm) (rxn08811), EC 3.1.1.5
   H2O + 1-Acyl-sn-glycero-3-phosphoglycerol tetradecanoyl ⇌ H+ + Glycerophosphoglycerol + Myristic acid  (cytosol)
   Genes: peg.4101

161. Glycerophosphodiester phosphodiesterase (Glycerophosphoglycerol) (rxn08669), EC 3.1.4.46
   H2O + Glycerophosphoglycerol ⇌ Glycerol-3-phosphate + Glycerol  (cytosol)
   Genes: (peg.3461) or (peg.74)

162. Lysophospholipase L2 (2-acylglycerophosphotidate, n-C14:1) (rxn08819), EC 3.1.1.5
   H2O + 2-tetradec-7-enoyl-sn-glycerol 3-phosphate ⇌ H+ + Glycerol-3-phosphate + tetradecenoate  (cytosol)
   Genes: peg.4101

163. glycerol-3-phosphate acyltransferase (C18:0) (rxn08551), EC 2.3.1.15
   Glycerol-3-phosphate + Octadecanoyl-ACP → ACP + 1-octadecanoyl-sn-glycerol 3-phosphate  (cytosol)
   Genes: (peg.1146 and peg.1641) or (peg.3960)

164. 1-octadecanoyl-sn-glycerol 3-phosphate O-acyltransferase (n-C18:0) (rxn08088), EC 2.3.1.51
   Octadecanoyl-ACP + 1-octadecanoyl-sn-glycerol 3-phosphate → ACP + 1,2-dioctadecanoyl-sn-glycerol 3-phosphate  (cytosol)
   Genes: (peg.3477) or (peg.3720)

165. diacylglycerol kinase (n-C18:0) (rxn08299), EC 2.7.1.107
   ATP + 1,2-Diacyl-sn-glycerol dioctadecanoyl ⇌ ADP + 1,2-dioctadecanoyl-sn-glycerol 3-phosphate  (cytosol)
   Genes: (peg.1821) or (peg.2078)

166. glycerol-3-phosphate dehydrogenase (demethylmenaquinone-8) (rxn08558), EC 1.1.5.3, 1.1.99.5
   Glycerol-3-phosphate + 2-Demethylmenaquinone 8 → Glycerone-phosphate + 2-Demethylmenaquinol 8  (cytosol)
   Genes: peg.3208

167. fumarate reductase (rxn08528), EC 1.3.99.1
   Fumarate + 2-Demethylmenaquinol 8 ⇌ Succinate + 2-Demethylmenaquinone 8  (cytosol)
   Genes: (peg.2380 and peg.2381 and peg.2382 and peg.2383) or (peg.2380 and peg.2381 and peg.2382 and peg.2383 and peg.357 and peg.358 and peg.359 and peg.360 and peg.3977) or (peg.2380 and peg.2381 and peg.2382 and peg.2383 and peg.357 and peg.358 and peg.359 and peg.360 and peg.836) or (peg.2380 and peg.2381 and peg.2382 and peg.2383 and peg.357 and peg.358 and peg.359 and peg.360 and peg.931) or (peg.357 and peg.358 and peg.359 and peg.360) or (peg.3610 and peg.3611)

168. fumarate reductase (rxn08527), EC 1.3.99.1
   Fumarate + Menaquinol 8 ⇌ Succinate + Menaquinone 8  (cytosol)
   Genes: (peg.2380 and peg.2381 and peg.2382 and peg.2383) or (peg.2380 and peg.2381 and peg.2382 and peg.2383 and peg.357 and peg.358 and peg.359 and peg.360 and peg.3977) or (peg.2380 and peg.2381 and peg.2382 and peg.2383 and peg.357 and peg.358 and peg.359 and peg.360 and peg.836) or (peg.2380 and peg.2381 and peg.2382 and peg.2383 and peg.357 and peg.358 and peg.359 and peg.360 and peg.931) or (peg.357 and peg.358 and peg.359 and peg.360) or (peg.3610 and peg.3611)

169. succinate transporter in/out via proton symport (rxn05654), EC 2.A.56.-.-
   Succinate [extracellular] + H+ [extracellular] ⇌ Succinate [cytosol] + H+ [cytosol]
   Genes: peg.2619

170. Succinate-semialdehyde:NADP+ oxidoreductase (rxn00509), EC 1.2.1.16, 1.2.1.79
   H2O + NADP + 4-Oxobutanoate ⇌ NADPH + Succinate + 2 H+  (cytosol)
   Genes: (peg.1136) or (peg.3090)

171. Succinate-semialdehyde:NAD+ oxidoreductase (rxn00508), EC 1.2.1.24
   H2O + NAD + 4-Oxobutanoate ⇌ NADH + Succinate + 2 H+  (cytosol)
   Genes: peg.3090

172. succinate dehydrogenase (irreversible) (rxn09272), EC 1.3.99.1
   Succinate + Ubiquinone-8 ⇌ Fumarate + Ubiquinol-8  (cytosol)
   Genes: (peg.2380 and peg.2381 and peg.2382 and peg.2383) or (peg.2380 and peg.2381 and peg.2382 and peg.2383 and peg.357 and peg.358 and peg.359 and peg.360 and peg.3977) or (peg.2380 and peg.2381 and peg.2382 and peg.2383 and peg.357 and peg.358 and peg.359 and peg.360 and peg.836) or (peg.2380 and peg.2381 and peg.2382 and peg.2383 and peg.357 and peg.358 and peg.359 and peg.360 and peg.931) or (peg.357 and peg.358 and peg.359 and peg.360) or (peg.3610 and peg.3611)

173. fumarate transport in/out via proton symport (rxn05561), EC 2.A.56.-.-
   H+ [extracellular] + Fumarate [extracellular] ⇌ H+ [cytosol] + Fumarate [cytosol]
   Genes: peg.2619

174. protoporphyrinogen oxidase (anaerobic) (rxn09180), EC 1.3.3.4
   3 Fumarate + ProtoporphyrinogenIX ⇌ 3 Succinate + Protoporphyrin  (cytosol)
   Genes: (peg.17 and peg.19) or (peg.3187)

175. NADH dehydrogenase (menaquinone-8 & 0 protons) (rxn08971), EC 1.6.5.3
   NADH + H+ + Menaquinone 8 → NAD + Menaquinol 8  (cytosol)
   Genes: (peg.1105) or (peg.1286)

176. cytochrome oxidase bd (menaquinol-8: 2 protons) (rxn10806)
   0.5 O2 [cytosol] + 2 H+ [cytosol] + Menaquinol 8 [cytosol] → H2O [cytosol] + 2 H+ [extracellular] + Menaquinone 8 [cytosol]
   Genes: (peg.2383) or (peg.2766 and peg.2767) or (peg.3444 and peg.3445) or (peg.4042 and peg.4043 and peg.4044 and peg.4045)

177. Nitrate reductase (Menaquinol-8) (rxn10121)
   2 H+ [cytosol] + Nitrate [cytosol] + Menaquinol 8 [cytosol] ⇌ H2O [cytosol] + 2 H+ [extracellular] + Nitrite [cytosol] + Menaquinone 8 [cytosol]
   Genes: (peg.2000) or (peg.3310)

178. ammonia:ferricytochrome-c oxidoreductase (rxn03978), EC 1.7.2.2
   2 H2O + NH3 + 6 Cytochrome c3+ ⇌ 8 H+ + Nitrite + 6 Cytochrome c2+  (cytosol)
   Genes: (peg.3781) or (peg.707)

179. Nitrate reductase (Ubiquinol-8) (rxn10120), EC 1.7.99.4
   2 H+ [cytosol] + Nitrate [cytosol] + Ubiquinol-8 [cytosol] ⇌ H2O [cytosol] + 2 H+ [extracellular] + Nitrite [cytosol] + Ubiquinone-8 [cytosol]
   Genes: (peg.2000 and peg.2001 and peg.2002) or (peg.3310 and peg.3311 and peg.3312 and peg.3313)

180. cytochrome-c oxidase (H+/e- = 2) (rxn10043), EC 1.9.3.1
   0.5 O2 [cytosol] + 6 H+ [cytosol] + 2 Cytochrome c2+ [cytosol] ⇌ H2O [cytosol] + 4 H+ [extracellular] + 2 Cytochrome c3+ [cytosol]
   Genes: peg.3963 and peg.3964 and peg.3966

181. Hydrogenase (menaquinone8: 2 protons) (rxn10119), EC 1.18.99.1
   2 H+ [cytosol] + H2 [cytosol] + Menaquinone 8 [cytosol] → 2 H+ [extracellular] + Menaquinol 8 [cytosol]
   Genes: peg.2191

182. glycerol-3-phosphate dehydrogenase (menaquinone-8) (rxn08557), EC 1.1.99.5
   Glycerol-3-phosphate + Menaquinone 8 → Glycerone-phosphate + Menaquinol 8  (cytosol)
   Genes: peg.3208

183. dihydroorotic acid (menaquinone-8) (rxn08336), EC 1.3.3.1
   S-Dihydroorotate + Menaquinone 8 → Orotate + Menaquinol 8  (cytosol)
   Genes: peg.2299

184. Orotidine-5'-phosphate:pyrophosphate phosphoribosyltransferase (rxn01362), EC 2.4.2.10
   PRPP + Orotate → PPi + Orotidylic acid  (cytosol)
   Genes: peg.464

185. Orotidine-5'-phosphate carboxy-lyase (rxn00710), EC 4.1.1.23
   H+ + Orotidylic acid → CO2 + UMP  (cytosol)
   Genes: peg.2139

186. dCTP:uridine 5'-phosphotransferase (rxn01674), EC 2.7.1.48
   Uridine + dCTP ⇌ UMP + dCDP  (cytosol)
   Genes: peg.2325

187. dGTP:uridine 5'-phosphotransferase (rxn01370), EC 2.7.1.48
   dGTP + Uridine ⇌ UMP + dGDP  (cytosol)
   Genes: peg.2325

188. ITP:uridine 5'-phosphotransferase (rxn00715), EC 2.7.1.48
   ITP + Uridine ⇌ IDP + UMP  (cytosol)
   Genes: peg.2325

189. ITP:cytidine 5'-phosphotransferase (rxn00707), EC 2.7.1.48
   ITP + Cytidine ⇌ CMP + IDP  (cytosol)
   Genes: peg.2144

190. UTP:uridine 5'-phosphotransferase (rxn00712), EC 2.7.1.48
   UTP + Uridine ⇌ UDP + UMP  (cytosol)
   Genes: peg.2325

191. UDPMurAc(oyl-L-Ala-D-gamma-Glu-L-Lys-D-Ala-D-Ala):undecaprenyl- (rxn03904), EC 2.7.8.13
   Undecaprenylphosphate + UDP-N-acetylmuramoyl-L-alanyl-D-glutamyl-6-carboxy-L-lysyl-D-alanyl- D-alanine ⇌ UMP + Undecaprenyl-diphospho-N-acetylmuramoyl-L-alanyl-D-glutamyl-meso-2-6-diaminopimeloyl-D-alanyl-D-alanine  (cytosol)
   Genes: peg.492

192. dUTP:uridine 5'-phosphotransferase (rxn01679), EC 2.7.1.48
   Uridine + dUTP ⇌ UMP + dUDP  (cytosol)
   Genes: peg.2325

193. dATP:uridine 5'-phosphotransferase (rxn01129), EC 2.7.1.48
   dATP + Uridine ⇌ UMP + dADP  (cytosol)
   Genes: peg.2325

194. ATP:nucleoside-phosphate phosphotransferase (rxn00119), EC 2.7.4.4
   ATP + UMP ⇌ ADP + UDP  (cytosol)
   Genes: peg.1398

195. UDPMurAc(oyl-L-Ala-D-gamma-Glu-L-Lys-D-Ala-D-Ala):undecaprenyl- (rxn03903), EC 2.7.8.13
   Undecaprenylphosphate + UDPMurAc(oyl-L-Ala-D-gamma-Glu-L-Lys-D-Ala-D-Ala) ⇌ UMP + MurAc(oyl-L-Ala-D-gamma-Glu-L-Lys-D-Ala-D-Ala)-diphospho- undecaprenol  (cytosol)
   Genes: peg.492

196. dTTP:uridine 5'-phosphotransferase (rxn01516), EC 2.7.1.48
   Uridine + TTP ⇌ UMP + dTDP  (cytosol)
   Genes: peg.2325

197. ATP:uridine 5'-phosphotransferase (rxn00709), EC 2.7.1.48
   ATP + Uridine ⇌ ADP + UMP  (cytosol)
   Genes: peg.2325

198. GTP:uridine 5'-phosphotransferase (rxn00713), EC 2.7.1.48
   GTP + Uridine ⇌ GDP + UMP  (cytosol)
   Genes: peg.2325

199. TECA4S (rxn10197)
   H2O + 30 UDP-glucose + 30 UDP-N-acetyl-D-galactosamine ⇌ 30 UDP + 30 UMP + tcam  (cytosol)
   Genes: INITIALGAPFILLING

200. NAD kinase (dTTP) (rxn10060), EC 2.7.1.23
   NAD + TTP ⇌ NADP + dTDP  (cytosol)
   Genes: peg.1318

201. dTTP:cytidine 5'-phosphotransferase (rxn01515), EC 2.7.1.48
   TTP + Cytidine ⇌ CMP + dTDP  (cytosol)
   Genes: peg.2325

202. rhamnosyltransferase I (LPS core biosynthesis) (rxn09225)
   dTDP-rhamnose + kdo-phospho-heptosyl-phospho-heptosyl-heptosyl-kdo2-lipidA ⇌ dTDP + inner core oligosaccharide lipid A  (cytosol)
   Genes: GAPFILLING

203. glucosyltransferase I (LPS core synthesis) (rxn08618), EC 2.4.1.-
   UDP-glucose + inner core oligosaccharide lipid A ⇌ UDP + glucosyl-inner core oligosaccharide lipid A  (cytosol)
   Genes: GAPFILLING

204. galactosyltransferase I (LPS core synthesis) (rxn08583), EC 2.4.1.-
   UDP-glucose + glucosyl-inner core oligosaccharide lipid A ⇌ UDP + galactosyl-glucosyl-inner core oligosaccharide lipid A  (cytosol)
   Genes: GAPFILLING

205. glucosyltransferase II (LPS core synthesis) (rxn08619), EC 2.4.1.-
   UDP-glucose + galactosyl-glucosyl-inner core oligosaccharide lipid A ⇌ UDP + glucosyl-galactosyl-glucosyl-inner core oligosaccharide lipid A  (cytosol)
   Genes: GAPFILLING

206. glucosyltransferase III (LPS core synthesis) (rxn08620), EC 2.4.1.-
   UDP-glucose + glucosyl-galactosyl-glucosyl-inner core oligosaccharide lipid A ⇌ UDP + glucosyl-glucosyl-galactosyl-glucosyl-inner core oligosaccharide lipid A  (cytosol)
   Genes: GAPFILLING

207. heptosyltransferase IV (LPS core synthesis) (rxn08713), EC 2.4.1.56
   ADP-L-glycero-D-manno-heptose + glucosyl-glucosyl-galactosyl-glucosyl-inner core oligosaccharide lipid A ⇌ ADP + core oligosaccharide lipid A  (cytosol)
   Genes: GAPFILLING

208. UDP-N-acetylglucosamine-N-acetylmuramyl-(pentapeptide)pyrophosphoryl-undecaprenol N-acetylglucosamine transferase (rxn03933), EC 2.4.1.227
   UDP-N-acetylglucosamine + MurAc(oyl-L-Ala-D-gamma-Glu-L-Lys-D-Ala-D-Ala)-diphospho- undecaprenol ⇌ UDP + Undecaprenyl-diphospho-N-acetylmuramoyl-(N-acetylglucosamine)-L-alanyl-gamma-D-glutamyl-L-lysyl-D-alanyl-D-alanine  (cytosol)
   Genes: peg.495

209. Undecaprenyl-diphospho-N-acetylmuramoyl-(N-acetylglucosamine)- (rxn03407), EC 6.3.1.2
   ATP + NH3 + Undecaprenyl-diphospho-N-acetylmuramoyl-(N-acetylglucosamine)-L-alanyl-gamma-D-glutamyl-L-lysyl-D-alanyl-D-alanine → ADP + Phosphate + H+ + Undecaprenyl-diphospho-N-acetylmuramoyl-(N-acetylglucosamine)-L-alanyl-D-isoglutaminyl-L-lysyl-D-alanyl-D-alanine  (cytosol)
   Genes: peg.419

210. guanylate kinase (GMP:dATP) (rxn09562), EC 2.7.4.8
   dATP + GMP ⇌ GDP + dADP  (cytosol)
   Genes: peg.3808

211. dATP:cytidine 5'-phosphotransferase (rxn01128), EC 2.7.1.48
   dATP + Cytidine ⇌ CMP + dADP  (cytosol)
   Genes: peg.2325

212. ATP:nucleoside-diphosphate phosphatransferase (rxn00839), EC 2.7.4.6
   ATP + dADP ⇌ ADP + dATP  (cytosol)
   Genes: peg.2244

213. dUTP:cytidine 5'-phosphotransferase (rxn01706), EC 2.7.1.48
   dUTP + Cytidine ⇌ CMP + dUDP  (cytosol)
   Genes: peg.2325

214. ATP:dTMP phosphotransferase (rxn01517), EC 2.7.4.4
   ATP + dUMP ⇌ ADP + dUDP  (cytosol)
   Genes: peg.1398

215. UDP-N-acetylglucosamine-N-acetylmuramyl-(pentapeptide)pyrophosphoryl-undecaprenol N-acetylglucosamine transferase (rxn03408), EC 2.4.1.227
   UDP-N-acetylglucosamine + Undecaprenyl-diphospho-N-acetylmuramoyl-L-alanyl-D-glutamyl-meso-2-6-diaminopimeloyl-D-alanyl-D-alanine ⇌ UDP + Undecaprenyl-diphospho-N-acetylmuramoyl--N-acetylglucosamine-L-ala-D-glu-meso-2-6-diaminopimeloyl-D-ala-D-ala  (cytosol)
   Genes: peg.495

216. Undecaprenyl-diphospho-N-acetylmuramoyl-(N-acetylglucosamine)- (rxn03409), EC 6.3.1.2
   ATP + NH3 + Undecaprenyl-diphospho-N-acetylmuramoyl--N-acetylglucosamine-L-ala-D-glu-meso-2-6-diaminopimeloyl-D-ala-D-ala → ADP + Phosphate + H+ + Undecaprenyl-diphospho-N-acetylmuramoyl-(N-acetylglucosamine)-L-alanyl-D-glutaminyl-meso-2,6-diaminopimeloyl-D-alanyl-D-alanine  (cytosol)
   Genes: peg.419

217. ATP:nucleoside-diphosphate phosphatransferase (rxn01353), EC 2.7.4.6
   ATP + dGDP ⇌ ADP + dGTP  (cytosol)
   Genes: peg.2244

218. dGTP:cytidine 5'-phosphotransferase (rxn01510), EC 2.7.1.48
   dGTP + Cytidine ⇌ CMP + dGDP  (cytosol)
   Genes: peg.2325

219. dCTP:cytidine 5'-phosphotransferase (rxn01705), EC 2.7.1.48
   dCTP + Cytidine ⇌ CMP + dCDP  (cytosol)
   Genes: peg.2325

220. NADH dehydrogenase (demethylmenaquinone-8 & 0 protons) (rxn08976), EC 1.6.5.2, 1.6.5.3
   NADH + H+ + 2-Demethylmenaquinone 8 → NAD + 2-Demethylmenaquinol 8  (cytosol)
   Genes: (peg.1105) or (peg.1286)

221. Hydrogenase (Demethylmenaquinone-8: 2 protons) (rxn10117), EC 1.18.99.1
   2 H+ [cytosol] + H2 [cytosol] + 2-Demethylmenaquinone 8 [cytosol] → 2 H+ [extracellular] + 2-Demethylmenaquinol 8 [cytosol]
   Genes: peg.2191

222. S-adenosylmethione:2-demethylmenaquinone methyltransferase (rxn10094)
   S-Adenosyl-L-methionine + 2-Demethylmenaquinone 8 → S-Adenosyl-homocysteine + H+ + Menaquinone 8  (cytosol)
   Genes: peg.514

223. Methyltransferase (rxn11944), EC 2.1.1.-
   S-Adenosyl-homocysteine + H+ + 5-Methyltetrahydropteroyltri-L-glutamate ⇌ S-Adenosyl-L-methionine + Tetrahydropteroyltri-L-glutamate  (cytosol)
   Genes: (peg.2898) or (peg.3335)

224. Biotin synthase (rxn08180), EC 2.8.1.6
   S-Adenosyl-L-methionine + S + Dethiobiotin → L-Methionine + H+ + BIOT + 5'-Deoxyadenosine  (cytosol)
   Genes: peg.2458

225. aminopeptidase (rxn12636)
   H2O + H+ + met-L-ala-L ⇌ L-Alanine + L-Methionine  (cytosol)
   Genes: (peg.1217) or (peg.1395) or (peg.1995) or (peg.2306) or (peg.3164) or (peg.3286) or (peg.922) or (peg.984)

226. aminopeptidase (rxn12644)
   H2O + ala-L-Thr-L ⇌ L-Alanine + L-Threonine  (cytosol)
   Genes: (peg.1217) or (peg.1395) or (peg.1995) or (peg.2306) or (peg.3164) or (peg.3286) or (peg.922) or (peg.984)

227. aminopeptidase (rxn12642), EC 3.4.13.18
   H2O + Ala-His ⇌ L-Alanine + L-Histidine  (cytosol)
   Genes: (peg.1217) or (peg.1395) or (peg.1995) or (peg.2306) or (peg.3164) or (peg.3286) or (peg.922) or (peg.984)

228. aminopeptidase (rxn12639), EC 3.4.13.18
   H2O + Ala-Gln ⇌ L-Alanine + L-Glutamine  (cytosol)
   Genes: (peg.1217) or (peg.1395) or (peg.1995) or (peg.2306) or (peg.3164) or (peg.3286) or (peg.922) or (peg.984)

229. aminopeptidase (rxn12640)
   H2O + ala-L-glu-L ⇌ L-Glutamate + L-Alanine  (cytosol)
   Genes: (peg.1217) or (peg.1395) or (peg.1995) or (peg.2306) or (peg.3164) or (peg.3286) or (peg.922) or (peg.984)

230. GLUt4i (rxn05298)
   L-Glutamate [extracellular] + Na+_Na [extracellular] ⇌ L-Glutamate [cytosol] + Na+_Na [cytosol]
   Genes: peg.2503

231. aminopeptidase (rxn12634)
   H2O + gly-glu-L ⇌ L-Glutamate + Glycine  (cytosol)
   Genes: (peg.1217) or (peg.1395) or (peg.1995) or (peg.2306) or (peg.3164) or (peg.3286) or (peg.922) or (peg.984)

232. 4-Aminobutanoate:2-oxoglutarate aminotransferase (rxn01204), EC 2.6.1.19
   2-Oxoglutarate + GABA ⇌ L-Glutamate + 4-Oxobutanoate  (cytosol)
   Genes: peg.1137

233. glutathione hydralase (periplasmic) (rxn00350), EC 2.3.2.2
   H2O + GSH ⇌ L-Glutamate + Cys-Gly  (cytosol)
   Genes: (peg.1739) or (peg.3389)

234. (5-Glutamyl)-peptide:amino-acid 5-glutamyltransferase (rxn02791), EC 2.3.2.2
   L-Glutamate + L-3-Cyanoalanine ⇌ H2O + gamma-Glutamyl-beta-cyanoalanine  (cytosol)
   Genes: (peg.1739) or (peg.3389)

235. L-Glutamate 1-carboxy-lyase (rxn00194), EC 4.1.1.19
   L-Glutamate + H+ → CO2 + GABA  (cytosol)
   Genes: peg.1525

236. 4-Aminobutyraldehyde:NAD+ oxidoreductase (rxn01459), EC 1.2.1.3
   H2O + NADP + 4-Aminobutanal ⇌ NADPH + 2 H+ + GABA  (cytosol)
   Genes: (peg.3127) or (peg.370)

237. 4-aminobutanal:NAD+ 1-oxidoreductase (rxn01851), EC 1.2.1.3
   H2O + NAD + 4-Aminobutanal ⇌ NADH + 2 H+ + GABA  (cytosol)
   Genes: (peg.3127) or (peg.370)

238. L-Tyrosine:2-oxoglutarate aminotransferase (rxn00527), EC 2.6.1.1, 2.6.1.9
   2-Oxoglutarate + L-Tyrosine ⇌ L-Glutamate + p-hydroxyphenylpyruvate  (cytosol)
   Genes: peg.2286

239. L-Phenylalanine:2-oxoglutarate aminotransferase (rxn00493), EC 2.6.1.1, 2.6.1.9
   2-Oxoglutarate + L-Phenylalanine ⇌ L-Glutamate + Phenylpyruvate  (cytosol)
   Genes: peg.2286

240. (5-Glutamyl)-peptide:amino-acid 5-glutamyltransferase (rxn02792), EC 2.3.2.2
   L-Glutamate + H+ + L-3-Cyanoalanine → H2O + CO2 + gamma-Glutamyl-3-aminopropiononitrile  (cytosol)
   Genes: (peg.1739) or (peg.3389)

241. 4-Hydroxy-L-glutamate:2-oxoglutarate aminotransferase (rxn02339), EC 2.6.1.23
   2-Oxoglutarate + 4-Hydroxy-L-glutamate ⇌ L-Glutamate + 4-Hydroxy-2-oxoglutarate  (cytosol)
   Genes: (peg.2044) or (peg.2146)

242. 10-Formyltetrahydrofolate:L-glutamate ligase (ADP-forming) (rxn01210), EC 6.3.2.12
   ATP + L-Glutamate + 10-Formyltetrahydrofolate → ADP + Phosphate + H+ + 10-Formyl-THF-L-glutamate  (cytosol)
   Genes: peg.2555

243. N2-Acetyl-L-ornithine:L-glutamate N-acetyltransferase (rxn01636), EC 2.3.1.35
   L-Glutamate + N-Acetylornithine ⇌ Ornithine + N-Acetyl-L-glutamate  (cytosol)
   Genes: GAPFILLING

244. arginine/ornithine antiporter (rxn10131)
   L-Arginine [extracellular] + Ornithine [cytosol] ⇌ L-Arginine [cytosol] + Ornithine [extracellular]
   Genes: peg.4048

245. putrescine/ornithine antiporter (rxn10182)
   Ornithine [cytosol] + Putrescine [extracellular] ⇌ Ornithine [extracellular] + Putrescine [cytosol]
   Genes: peg.3859

246. membrane alanyl aminopeptidase (rxn00650), EC 3.4.11.2
   H2O + Cys-Gly ⇌ Glycine + L-Cysteine  (cytosol)
   Genes: (peg.1217) or (peg.1395) or (peg.1995) or (peg.2306) or (peg.3164) or (peg.3286) or (peg.922) or (peg.984)

247. Gly-Phe aminopeptidase (rxn12846), EC 3.4.11.2
   H2O + Gly-Phe ⇌ Glycine + L-Phenylalanine  (cytosol)
   Genes: (peg.1217) or (peg.1395) or (peg.1995) or (peg.2306) or (peg.3164) or (peg.3286) or (peg.922) or (peg.984)

248. aminopeptidase (rxn12637), EC 3.4.13.18
   H2O + gly-asp-L ⇌ Glycine + L-Aspartate  (cytosol)
   Genes: (peg.1217) or (peg.1395) or (peg.1995) or (peg.2306) or (peg.3164) or (peg.3286) or (peg.922) or (peg.984)

249. Gly-Cys aminopeptidase (rxn12844), EC 3.4.11.2
   H2O + Gly-Cys ⇌ Glycine + L-Cysteine  (cytosol)
   Genes: (peg.1217) or (peg.1395) or (peg.1995) or (peg.2306) or (peg.3164) or (peg.3286) or (peg.922) or (peg.984)

250. aminopeptidase (rxn12645)
   H2O + gly-asn-L ⇌ Glycine + L-Asparagine  (cytosol)
   Genes: (peg.1217) or (peg.1395) or (peg.1995) or (peg.2306) or (peg.3164) or (peg.3286) or (peg.922) or (peg.984)

251. Gly-Try aminopeptidase (rxn12847), EC 3.4.11.2
   H2O + Gly-Tyr ⇌ Glycine + L-Tyrosine  (cytosol)
   Genes: (peg.1217) or (peg.1395) or (peg.1995) or (peg.2306) or (peg.3164) or (peg.3286) or (peg.922) or (peg.984)

252. aldehyde dehydrogenase (aminoacetaldehyde, NAD) (rxn05735)
   H2O + NAD + Aminoacetaldehyde ⇌ NADH + Glycine + 2 H+  (cytosol)
   Genes: (peg.3127) or (peg.370)

253. Gly-Leu aminopeptidase (rxn12845), EC 3.4.11.2
   H2O + Gly-Leu ⇌ Glycine + L-Leucine  (cytosol)
   Genes: (peg.1217) or (peg.1395) or (peg.1995) or (peg.2306) or (peg.3164) or (peg.3286) or (peg.922) or (peg.984)

254. aminopeptidase (rxn12635), EC 3.4.13.18
   H2O + Gly-Met ⇌ Glycine + L-Methionine  (cytosol)
   Genes: (peg.1217) or (peg.1395) or (peg.1995) or (peg.2306) or (peg.3164) or (peg.3286) or (peg.922) or (peg.984)

255. aminopeptidase (rxn12641), EC 3.4.13.18
   H2O + L-alanylglycine ⇌ Glycine + L-Alanine  (cytosol)
   Genes: (peg.1217) or (peg.1395) or (peg.1995) or (peg.2306) or (peg.3164) or (peg.3286) or (peg.922) or (peg.984)

256. aminopeptidase (rxn12646), EC 3.4.13.18
   H2O + Gly-Gln ⇌ Glycine + L-Glutamine  (cytosol)
   Genes: (peg.1217) or (peg.1395) or (peg.1995) or (peg.2306) or (peg.3164) or (peg.3286) or (peg.922) or (peg.984)

257. Carbon-dioxide:L-glutamine amido-ligase (ADP-forming, (rxn00414), EC 6.3.5.5
   H2O + 2 ATP + L-Glutamine + H2CO3 → 2 ADP + Phosphate + L-Glutamate + H+ + Carbamoylphosphate  (cytosol)
   Genes: peg.3083 and peg.3084

258. Carbamoyl-phosphate:L-aspartate carbamoyltransferase (rxn01018), EC 2.1.3.2
   L-Aspartate + Carbamoylphosphate → Phosphate + 2 H+ + N-Carbamoyl-L-aspartate  (cytosol)
   Genes: peg.1158

259. (S)-Dihydroorotate amidohydrolase (rxn01465), EC 3.5.2.3
   H2O + S-Dihydroorotate ⇌ H+ + N-Carbamoyl-L-aspartate  (cytosol)
   Genes: peg.3140

260. UDP-N-acetylmuramate:L-alanine ligase (ADP-forming) (rxn02286), EC 6.3.2.8
   ATP + L-Alanine + UDP-MurNAc → ADP + Phosphate + H+ + UDP-N-acetylmuramoyl-L-alanine  (cytosol)
   Genes: peg.496

261. UDP-N-acetylmuramoyl-L-alanine:D-glutamate ligase(ADP-forming) (rxn02008), EC 6.3.2.9
   ATP + D-Glutamate + UDP-N-acetylmuramoyl-L-alanine → ADP + Phosphate + H+ + UDP-N-acetylmuramoyl-L-alanyl-D-glutamate  (cytosol)
   Genes: peg.493

262. aminopeptidase (rxn12643), EC 3.4.13.18
   H2O + Ala-Leu ⇌ L-Alanine + L-Leucine  (cytosol)
   Genes: (peg.1217) or (peg.1395) or (peg.1995) or (peg.2306) or (peg.3164) or (peg.3286) or (peg.922) or (peg.984)

263. aminopeptidase (rxn12633), EC 3.4.13.18
   H2O + ala-L-asp-L ⇌ L-Alanine + L-Aspartate  (cytosol)
   Genes: (peg.1217) or (peg.1395) or (peg.1995) or (peg.2306) or (peg.3164) or (peg.3286) or (peg.922) or (peg.984)

264. L-Aspartic acid:oxygen oxidoreductase (deaminating) (rxn00262), EC 1.4.3.2
   H2O + O2 + L-Aspartate → NH3 + H2O2 + Oxaloacetate  (cytosol)
   Genes: peg.1191

265. Branched chain amino acid:H+ symporter (Leucine) (rxn05243)
   H+ [extracellular] + L-Leucine [extracellular] ⇌ H+ [cytosol] + L-Leucine [cytosol]
   Genes: peg.913

266. L-methionine:oxidized-thioredoxin S-oxidoreductase (rxn06077), EC 1.8.4.13
   H2O + L-Methionine + trdox ⇌ L-Methionine S-oxide + trdrd  (cytosol)
   Genes: (peg.1828) or (peg.1979)

267. Ribonucleotide reductase: GTP (rxn05234), EC 1.17.4.2
   GTP + trdrd → H2O + dGTP + trdox  (cytosol)
   Genes: peg.1601

268. 2'-Deoxycytidine diphosphate:oxidized-thioredoxin 2'-oxidoreductase (rxn06076), EC 1.17.4.1
   CDP + trdrd → H2O + dCDP + trdox  (cytosol)
   Genes: peg.2175 and peg.2176

269. Ribonucleotide reductase: ATP (rxn05232), EC 1.17.4.2
   ATP + trdrd → H2O + dATP + trdox  (cytosol)
   Genes: peg.1601

270. Ribonucleotide reductase: CTP (rxn05235), EC 1.17.4.2
   CTP + trdrd → H2O + dCTP + trdox  (cytosol)
   Genes: peg.1601

271. Ribonucleotide reductase: GDP (rxn05233), EC 1.17.4.1
   GDP + trdrd → H2O + dGDP + trdox  (cytosol)
   Genes: peg.2175 and peg.2176

272. Ribonucleotide reductase: ADP (rxn05231), EC 1.17.4.1
   ADP + trdrd → H2O + dADP + trdox  (cytosol)
   Genes: peg.2175 and peg.2176

273. APSPTi (rxn05256), EC 1.8.4.10
   APS + trdrd → AMP + Sulfite + trdox  (cytosol)
   Genes: peg.3217

274. 2'-Deoxyuridine 5'-diphosphate:oxidized-thioredoxin (rxn06075), EC 1.17.4.1
   UDP + trdrd → H2O + dUDP + trdox  (cytosol)
   Genes: peg.2175 and peg.2176

275. Ribonucleotide reductase: UTP (rxn05236), EC 1.17.4.2
   UTP + trdrd → H2O + dUTP + trdox  (cytosol)
   Genes: peg.1601

276. hydrogen peroxide reductase (thioredoxin) (rxn09296), EC 1.11.1.-
   H2O2 + trdrd → 2 H2O + trdox  (cytosol)
   Genes: (peg.3561) or (peg.3605)

277. thiazole phosphate synthesis (rxn09310)
   ATP + L-Tyrosine + L-Cysteine + 1-deoxy-D-xylulose5-phosphate → H2O + CO2 + PPi + AMP + L-Alanine + 4-Methyl-5--2-phosphoethyl-thiazole + 4-Hydroxy-benzylalcohol  (cytosol)
   Genes: (peg.1325 and peg.2021 and peg.2022 and peg.2023 and peg.2024 and peg.2255) or (peg.1325 and peg.2021 and peg.2022 and peg.2023 and peg.2024 and peg.414) or (peg.1325 and peg.2021 and peg.2022 and peg.2023 and peg.2024 and peg.867)

278. transport of 4-hydroxybenzyl alcohol [extraorganism-cytosol](passive) (rxn12376)
   4-Hydroxy-benzylalcohol [extracellular] ⇌ 4-Hydroxy-benzylalcohol [cytosol]
   Genes: GAPFILLING

279. TYRt6 (rxn05301), EC 2.A.3.1.-
   H+ [extracellular] + L-Tyrosine [extracellular] ⇌ H+ [cytosol] + L-Tyrosine [cytosol]
   Genes: (peg.2292) or (peg.942)

280. L-Cysteine L-homocysteine-lyase (deaminating) (rxn00566), EC 4.4.1.1
   H2O + L-Cysteine → NH3 + Pyruvate + H2S  (cytosol)
   Genes: peg.1809

281. Glucose-phosphotransferase (PTS) system (rxn05226)
   D-Glucose [extracellular] + Phosphoenolpyruvate [cytosol] ⇌ Pyruvate [cytosol] + D-glucose-6-phosphate [cytosol]
   Genes: peg.1390 and peg.2222

282. D-mannose transport via PEP:Pyr PTS (rxn05610)
   Phosphoenolpyruvate [cytosol] + D-Mannose [extracellular] ⇌ Pyruvate [cytosol] + D-mannose-6-phosphate [cytosol]
   Genes: peg.219 and peg.220

283. (S)-Lactate:NAD+ oxidoreductase (rxn00499), EC 1.1.1.27
   NAD + L-Lactate ⇌ NADH + Pyruvate + H+  (cytosol)
   Genes: GAPFILLING

284. alpha-D-Glucose 6-phosphate ketol-isomerase (rxn01977), EC 5.1.3.15
   D-glucose-6-phosphate ⇌ beta-D-Glucose 6-phosphate  (cytosol)
   Genes: peg.1081

285. alpha-D-Glucose 1-phosphate 1,6-phosphomutase (rxn00704), EC 5.4.2.5
   Glucose-1-phosphate ⇌ D-glucose-6-phosphate  (cytosol)
   Genes: GAPFILLING

286. Na+/malate symporter (rxn05207)
   L-Malate [extracellular] + Na+_Na [extracellular] ⇌ L-Malate [cytosol] + Na+_Na [cytosol]
   Genes: peg.353

287. L-malate transport in via proton symport (rxn05605), EC 2.A.56.-.-
   H+ [extracellular] + L-Malate [extracellular] ⇌ H+ [cytosol] + L-Malate [cytosol]
   Genes: peg.353

288. Proton sodium antiport (rxn05209)
   H+ [cytosol] + Na+_Na [extracellular] ⇌ H+ [extracellular] + Na+_Na [cytosol]
   Genes: (peg.1754 and peg.1968) or (peg.1968 and peg.2628) or (peg.1968 and peg.3832)

289. Na+:proline symport (rxn05221)
   L-Proline [extracellular] + Na+_Na [extracellular] ⇌ L-Proline [cytosol] + Na+_Na [cytosol]
   Genes: (peg.2585) or (peg.86)

290. 3-demethylubiquinone-9 3-o-methyltransferase (rxn11946), EC 2.1.1.64
   S-Adenosyl-L-methionine + 2-Octaprenyl-3-methyl-5-hydroxy-6-methoxy-1,4-benzoquinone ⇌ S-Adenosyl-homocysteine + Ubiquinone-8  (cytosol)
   Genes: peg.2173

291. Phosphatidylglycerol synthase (n-C18:1) (rxn09114), EC 2.7.8.5
   Glycerol-3-phosphate + CDP-1,2-dioctadec-11-enoylglycerol ⇌ CMP + Phosphatidylglycerophosphate dioctadec-11-enoyl  (cytosol)
   Genes: peg.1709

292. phosphatidylglycerol phosphate phosphatase (n-C18:1) (rxn09107), EC 3.1.3.27
   H2O + Phosphatidylglycerophosphate dioctadec-11-enoyl → Phosphate + H+ + Phosphatidylglycerol dioctadec-11-enoyl  (cytosol)
   Genes: peg.2908

293. Phosphatidylglycerol synthase (n-C14:0) (rxn09109), EC 2.7.8.5
   Glycerol-3-phosphate + CDP-1,2-ditetradecanoylglycerol ⇌ CMP + Phosphatidylglycerophosphate ditetradecanoyl  (cytosol)
   Genes: peg.1709